One subsystem of Path2Models BMID000000142665, a genome-scale metabolic model of Escherichia coli (strain 'clone D i14'): 1 reaction and 4 genes.
The model assigns no subsystems; reactions are grouped by the KEGG pathway of their KEGG reaction, so a group may be only a fragment of its pathway. Arrows are two-way because the pipeline did not curate directions.

- H(+) + malonyl-CoA(5-) + ADP + phosphate <=> acetyl-CoA(4-) + ATP + bicarbonate in the intracellular. Acetyl-CoA:carbon-dioxide ligase (ADP-forming) (EC 6.4.1.2), encoded by i14_0205 or i14_2658 or i14_3693 or i14_3694.

Subsystem: Aflatoxin biosynthesis